# Cardiolipin Biosynthesis CL(16:1(9Z)/18:2(9Z,12Z)/18:3(9Z,12Z,15Z)/20:1(11Z)) (SMP0098933, PW099956)

Organism: Drosophila melanogaster
Category: Metabolic

## Description
Cardiolipin (CL) is an important component of the inner mitochondrial membrane where it constitutes about 20% of the total lipid composition. It is essential for the optimal function of numerous enzymes that are involved in mitochondrial energy metabolism (Wikipedia). Cardiolipin biosynthesis occurs mainly in the mitochondria, but there also exists an alternative synthesis route for CDP-diacylglycerol that takes place in the endoplasmic reticulum. This second route may supplement this pathway. All membrane-localized enzymes are coloured dark green in the image. First, dihydroxyacetone phosphate (or glycerone phosphate) from glycolysis is used by the cytosolic enzyme glycerol-3-phosphate dehydrogenase [NAD(+)] to synthesize sn-glycerol 3-phosphate. Second, the mitochondrial outer membrane enzyme glycerol-3-phosphate acyltransferase esterifies an acyl-group to the sn-1 position of sn-glycerol 3-phosphate to form 1-acyl-sn-glycerol 3-phosphate (lysophosphatidic acid or LPA). Third, the enzyme 1-acyl-sn-glycerol-3-phosphate acyltransferase converts LPA into phosphatidic acid (PA or 1,2-diacyl-sn-glycerol 3-phosphate) by esterifying an acyl-group to the sn-2 position of the glycerol backbone. PA is then transferred to the inner mitochondrial membrane to continue cardiolipin synthesis. Fourth, magnesium-dependent phosphatidate cytidylyltransferase catalyzes the conversion of PA into CDP-diacylglycerol. Fifth, CDP-diacylglycerol--glycerol-3-phosphate 3-phosphatidyltransferase synthesizes phosphatidylglycerophosphate (PGP). Sixth, phosphatidylglycerophosphatase and protein-tyrosine phosphatase dephosphorylates PGP to form phosphatidylglycerol (PG). Last, cardiolipin synthase catalyzes the synthesis of cardiolipin by transferring a phosphatidyl group from a second CDP-diacylglycerol to PG. It requires a divalent metal cation cofactor.

## Reactions
1. NADH + Dihydroxyacetone phosphate + Hydrogen Ion => NAD + Glycerol 3-phosphate; enzyme: Glycerol-3-phosphate dehydrogenase [NAD(+)], cytoplasmic (Gpdh)
2. Palmitoleyl-CoA + Glycerol 3-phosphate => Coenzyme A + LPA(16:1(9Z)/0:0); enzyme: BcDNA.GH07066 (mino)
3. Linoleoyl-CoA + LPA(16:1(9Z)/0:0) => Coenzyme A + PA(16:1(9Z)/18:2(9Z,12Z)); enzyme: 1-acyl-sn-glycerol-3-phosphate acyltransferase (Agpat1)
4. Transport: PA(16:1(9Z)/18:2(9Z,12Z)) [Mitochondrial Outer Membrane] => PA(16:1(9Z)/18:2(9Z,12Z)) [Mitochondrial Inner Membrane]
5. PA(16:1(9Z)/18:2(9Z,12Z)) + Cytidine triphosphate => Pyrophosphate + CDP-DG(16:1(9Z)/18:2(9Z,12Z)); enzyme: Phosphatidate cytidylyltransferase (CdsA-RA); EC 2.7.7.41
6. CDP-DG(16:1(9Z)/18:2(9Z,12Z)) + Glycerol 3-phosphate => Cytidine monophosphate + PGP(16:1(9Z)/18:2(9Z,12Z)); enzyme: CDP-diacylglycerol--glycerol-3-phosphate 3-phosphatidyltransferase (PL D); EC 2.7.8.5
7. Water + PGP(16:1(9Z)/18:2(9Z,12Z)) => PG(16:1(9Z)/18:2(9Z,12Z)) + Phosphate; enzyme: Phosphatidylglycerophosphatase and protein-tyrosine phosphatase 1 (PTPMT1)
8. PG(16:1(9Z)/18:2(9Z,12Z)) + CDP-DG(18:3(9Z,12Z,15Z)/20:1(11Z)) => Cytidine monophosphate + CL(16:1(9Z)/18:2(9Z,12Z)/18:3(9Z,12Z,15Z)/20:1(11Z)); enzyme: Probable cardiolipin synthase (CMP-forming) (CLS)

## Linked pathways
Glycolysis via Dihydroxyacetone phosphate

## Proteins
Phosphatidate cytidylyltransferase (CdsA-RA, B6IDT4); BcDNA.GH07066 (mino, Q9Y137); 1-acyl-sn-glycerol-3-phosphate acyltransferase (Agpat1, Q9VYJ4); Glycerol-3-phosphate dehydrogenase [NAD(+)], cytoplasmic (Gpdh, Q9VML0); CDP-diacylglycerol--glycerol-3-phosphate 3-phosphatidyltransferase (PL D, Q9VE36); Phosphatidylglycerophosphatase and protein-tyrosine phosphatase 1 (PTPMT1, Q9VCI6); Probable cardiolipin synthase (CMP-forming) (CLS, Q9VBN4)

## Metabolites
CDP-DG(16:1(9Z)/18:2(9Z,12Z)); CDP-DG(18:3(9Z,12Z,15Z)/20:1(11Z)); CL(16:1(9Z)/18:2(9Z,12Z)/18:3(9Z,12Z,15Z)/20:1(11Z)); Coenzyme A; Cytidine monophosphate; Cytidine triphosphate; Dihydroxyacetone phosphate; Glycerol 3-phosphate; Hydrogen Ion; LPA(16:1(9Z)/0:0); Linoleoyl-CoA; NAD; NADH; PA(16:1(9Z)/18:2(9Z,12Z)); PG(16:1(9Z)/18:2(9Z,12Z)); PGP(16:1(9Z)/18:2(9Z,12Z)); Palmitoleyl-CoA; Phosphate; Pyrophosphate; Water